1437453.6 (emmamglass/ProbioticsAndWomensHealth): Inositol phosphate metabolism
Organism: Streptomyces leeuwenhoekii
11 reactions and 25 genes.
The model file names no subsystems; reactions are grouped by the subsystem or pathway that their identifiers have in BiGG, VMH, KEGG or MetaCyc, so a group may be only a fragment of its pathway.
Identifiers like tmm:Tmari_1424 are KEGG genes, often of other species, which seem to stand in for this genome's matching genes.

reaction | equation | compartment | EC | gene rule | PMID
CDP-1L-myo-inositol:1L-myo-inositol 1-phosphate myo-inositolphosphotransferase | Inositol 3-phosphate + 5'-O-{[({[(1R,2S,3R,4R,5S,6S)-2,3,4,5,6-pentahydroxycyclohexyl]oxy}phosphinato)oxy]phosphinato}cytidine => (1R,2S,3R,4R,5S,6S)-2,3,4,5,6-pentahydroxycyclohexyl (1S,2R,3S,4S,5R,6R)-2,3,4,6-tetrahydroxy-5-(phosphonatooxy)cyclohexyl phosphate + CMP + H+ | cytosol | 2.7.8.34 | tmm:Tmari_1424 | -
scyllo-inositol:NADP+ oxidoreductase | scyllo-Inositol + NADP <=> 2-Inosose + NADPH + H+ | cytosol | 1.1.1.-, 1.1.1.371 | mtem:GCE86_11750 or sle:sle_44100 | -
2,4,6/3,5-Pentahydroxycyclohexanone hydro-lyase | 2-Inosose => DKDI + H2O | cytosol | 4.2.1.44 | ncb:C0V82_17550 or slq:M495_12450 or sle:sle_08690 | -
Scyllo-Inositol:Nad+ Oxidoreductase | scyllo-Inositol + NAD <=> NADH + H+ + 2-Inosose | cytosol | 1.1.1.-, 1.1.1.370 | ttr:Tter_1925 | -
Myo-Inositol-Hexaphosphate 3-Phosphohydrolase | Phytate + H2O <=> Inositol 1,2,4,5,6-pentakisphosphate + Phosphate | cytosol | 3.1.3.62, 3.1.3.8 | sle:sle_04290 or mno:Mnod_1936 | -
1D-myo-Inositol 1-phosphate phosphohydrolase | Inositol 1-phosphate + H2O => Phosphate + L-Inositol | cytosol | 3.1.3.25 | sle:sle_18260 or rru:Rru_A1687 or sle:sle_20180 or tbi:Tbis_1482 | -
1D-myo-Inositol 4-phosphate phosphohydrolase | Inositol 4-phosphate + H2O => Phosphate + L-Inositol | cytosol | 3.1.3.25 | sle:sle_18260 or rru:Rru_A1687 or sle:sle_20180 or tbi:Tbis_1482 | -
3D-(3,5/4)-Trihydroxycyclohexane-1,2-Dione Acylhydrolase (Decyclizing) | 5-Deoxy glucuronic acid + H+ => H2O + DKDI | cytosol | 3.7.1.-, 3.7.1.22 | scya:EJ357_16450 or sle:sle_08730 | -
D-Chiro-Inositol:Nad+ Oxidoreductase | (+)-chiro-inositol + NAD <=> (2R,3R,4S,5S,6R)-2,3,4,5,6-pentahydroxycyclohexanone + NADH + H+ | cytosol | 1.1.1.18, 1.1.1.369 | sle:sle_14250 or sbh:SBI_09209 or spav:Spa2297_32525 or sle:sle_64630 or pfla:Pflav_072520 or sphc:CVN68_02815 or sle:sle_01710 or sle:cxmS | -
5-Deoxy-Glucuranate Isomerase | 5-Deoxy glucuronic acid <=> DKH | cytosol | 5.3.1.- | sle:sle_08720 | -
ATP:5-dehydro-2-deoxy-D-gluconate 6-phosphotransferase | 5-Dehydro-2-deoxy-D-gluconate + ATP <=> DKHP + ADP + H+ | cytosol | 2.7.1.92 | sle:sle_45130 | -